Glycerolipid metabolism in Listeria monocytogenes serotype 1/2a str. 88-0478
Subsystem of 1196176.3 (emmamglass/PATHGENN), a genome-scale metabolic model of Listeria monocytogenes serotype 1/2a str. 88-0478. It holds 8 reactions and 18 genes.
The model file names no subsystems; reactions are grouped by the subsystem or pathway that their identifiers have in BiGG, VMH, KEGG or MetaCyc, so a group may be only a fragment of its pathway.
The model names genes by KEGG entries, such as orn:DV701_17895. These are probably homologs, not this organism's own genes.

1. Phosphatidylglycerol:Membrane-Derived-Oligosaccharide-D-Glucose Glycerophosphotransferase, EC 2.7.8.20
   Diglucosyl-diacylglycerol + Phosphatidylglycerol <=> Glycerophosphoglycoglycerolipid + 1,2-Diacyl-sn-glycerol  (cytosol)
   Genes: orn:DV701_17895 or coh:EAV92_22245 or lmo:lmo0927

2. ATP:1,2-diacylglycerol 3-phosphotransferase, EC 2.7.1.107
   ATP + 1,2-Diacyl-sn-glycerol <=> 1,2-diacyl-sn-glycerol 3-phosphate + ADP + H+  (cytosol)
   Genes: apr:Apre_0330 or bcy:Bcer98_0300 or bmur:ABE28_001040 or lmo:lmo1753

3. UDPglucose:1,2-diacylglycerol 3-D-glucosyltransferase, EC 2.4.1.157, 2.4.1.336
   UDP-glucose + 1,2-Diacyl-sn-glycerol <=> Glcbeta1->3acyl2Gro + UDP  (cytosol)
   Genes: gob:Gobs_4704

4. Diacylglycerol Acylhydrolase, EC 3.1.1.3, 3.1.1.79
   H2O + 1,2-Diacyl-sn-glycerol <=> Carboxylic acid + H+ + Glyceride  (cytosol)
   Genes: rhs:A3Q41_00942

5. Monoacylglycerol Acylhydrolase, EC 3.1.1.23, 3.1.1.79
   Glyceride + H2O <=> Carboxylic acid + H+ + Glycerol  (cytosol)
   Genes: thb:N186_08475 or rhs:A3Q41_01757 or spik:EXU85_12640 or nwa:Nwat_1245 or ttz:FHG85_12130

6. Glycerol:Nad+ 2-Oxidoreductase, EC 1.1.1.6
   NAD + Glycerol <=> NADH + H+ + Glycerone  (cytosol)
   Genes: lmo:lmo0344 or tfr:BR63_18785

7. ATP:glycerol 3-phosphotransferase, EC 2.7.1.30
   ATP + Glycerol <=> ADP + H+ + Glycerol-3-phosphate  (cytosol)
   Genes: lmn:LM5578_1116 or lmo:lmo1538

8. Triacylglycerol acylhydrolase, EC 3.1.1.3
   Triglyceride + H2O <=> 1,2-Diacyl-sn-glycerol + Fatty acid + H+  (cytosol)
   Genes: rhs:A3Q41_00942

Genes: apr:Apre_0330, bcy:Bcer98_0300, bmur:ABE28_001040, lmo:lmo1753, thb:N186_08475, rhs:A3Q41_01757, spik:EXU85_12640, nwa:Nwat_1245, ttz:FHG85_12130, lmo:lmo0344, tfr:BR63_18785, lmn:LM5578_1116, lmo:lmo1538, orn:DV701_17895, coh:EAV92_22245, lmo:lmo0927, gob:Gobs_4704, rhs:A3Q41_00942